mbry_drift_model_from_modelseed (xinlia/BuildGEM): One carbon pool by folate
Organism: Methylocystis bryophila
9 reactions and 10 genes.
The model file names no subsystems; reactions are grouped by the subsystem or pathway that their identifiers have in BiGG, VMH, KEGG or MetaCyc, so a group may be only a fragment of its pathway.

1. 5-methyltetrahydrofolate:NADP+ oxidoreductase, EC 1.5.1.20
   NADP + 5-Methyltetrahydrofolate <=> NADPH + H+ + 5-10-Methylenetetrahydrofolate  (cytosol)
   Genes: BDV40373.1

2. 5,10-methylenetetrahydrofolate:NADP+ oxidoreductase, EC 1.5.1.5
   NADP + 5-10-Methylenetetrahydrofolate <=> NADPH + 5-10-Methenyltetrahydrofolate  (cytosol)
   Genes: BDV37604.1

3. 5,10-Methenyltetrahydrofolate 5-hydrolase(decyclizing), EC 3.5.4.9
   H2O + 5-10-Methenyltetrahydrofolate <=> H+ + 10-Formyltetrahydrofolate  (cytosol)
   Genes: BDV38800.1 or BDV37604.1

4. rxn03005, EC 2.1.2.2
   2 H+ + Tetrahydrofolate + N-Formyl-GAR <=> H2O + 5-10-Methenyltetrahydrofolate + GAR  (cytosol)
   Genes: BDV39152.1

5. S-Aminomethyldihydrolipoylprotein:(6S)-tetrahydrofolate aminomethyltransferase (ammonia-forming), EC 2.1.2.10
   H2O + 5-10-Methenyltetrahydrofolate <=> H+ + 5-Formyltetrahydrofolate  (cytosol)
   Genes: BDV39393.1 or BDV36797.1

6. 5-Formyltetrahydrofolate cyclo-ligase (ADP-forming), EC 6.3.3.2
   ATP + 5-Formyltetrahydrofolate => ADP + Phosphate + 5-10-Methenyltetrahydrofolate  (cytosol)
   Genes: BDV37332.1

7. Formate:tetrahydrofolate ligase (ADP-forming), EC 6.3.4.3
   ATP + Formate + Tetrahydrofolate => ADP + Phosphate + 10-Formyltetrahydrofolate  (cytosol)
   Genes: BDV38796.1

8. 5,6,7,8-Tetrahydrofolate:NADP+ oxidoreductase, EC 1.5.1.3
   NADP + Tetrahydrofolate <=> NADPH + H+ + Dihydrofolate  (cytosol)
   Genes: BDV39073.1 or BDV37408.1

9. Dihydrofolate:NADP+ oxidoreductase, EC 1.5.1.3
   NADP + Dihydrofolate <=> NADPH + H+ + Folate  (cytosol)
   Genes: BDV39073.1 or BDV37408.1

Genes: BDV40373.1, BDV37604.1, BDV38800.1, BDV37332.1, BDV38796.1, BDV39152.1, BDV39393.1, BDV36797.1, BDV39073.1, BDV37408.1